Pathway: Steroid degradation - Pseudomonas oryzihabitans USDA-ARS-USMARC-56511
KEGG pathway por00984
Organism: Pseudomonas oryzihabitans USDA-ARS-USMARC-56511 (Prokaryotes > Bacteria > other Gammaproteobacteria > Pseudomonas)
Derived from the reference map by orthology, which does not show that the pathway is active here.
Class: Metabolism > Xenobiotics biodegradation and metabolism

[Reactions]
* 3-[(3aS,4S,5R,7aS)-5-Hydroxy-7a-methyl-1-oxooctahydro-1H-inden-4-yl]-3-oxopropanoyl-CoA => Acetyl-CoA + (3aS,4S,5R,7aS)-5-Hydroxy-7a-methyl-1-oxooctahydro-1H-indene-4-carboxyl-CoA. 3-[(3aS,4S,5R,7aS)-5-Hydroxy-7a-methyl-1-oxooctahydro-1H-inden-4-yl]-3-oxopropanoyl-CoA + CoA <=> (3aS,4S,5R,7aS)-5-Hydroxy-7a-methyl-1-oxooctahydro-1H-indene-4-carboxyl-CoA + Acetyl-CoA (R13479, EC 2.3.1.16). Catalysed by acetyl-CoA acyltransferase: fadA (APT59_16605).
* 9-Carboxy-6-methyl-3,7-dioxononanoyl-CoA => Acetyl-CoA + 7-Carboxy-4-methyl-5-oxoheptanoyl-CoA. 9-Carboxy-6-methyl-3,7-dioxononanoyl-CoA + CoA <=> 7-Carboxy-4-methyl-5-oxoheptanoyl-CoA + Acetyl-CoA (R13483, EC 2.3.1.16). Catalysed by acetyl-CoA acyltransferase: fadA.
* 3,24-Dioxocholest-4-en-26-oyl-CoA => Propanoyl-CoA + 3-Oxochol-4-en-24-oyl-CoA. 3,24-Dioxocholest-4-en-26-oyl-CoA + CoA <=> 3-Oxochol-4-en-24-oyl-CoA + Propanoyl-CoA (R13467, EC 2.3.1.16). Catalysed by acetyl-CoA acyltransferase: fadA.
* 3,22-Dioxochol-4-en-24-oyl-CoA => Acetyl-CoA + 3-Oxopregnene-20-carboxyl-CoA. 3,22-Dioxochol-4-en-24-oyl-CoA + CoA <=> 3-Oxopregnene-20-carboxyl-CoA + Acetyl-CoA (R13471, EC 2.3.1.16). Catalysed by acetyl-CoA acyltransferase: fadA.
